# Starch and sucrose metabolism - Mycobacterium tuberculosis KZN 605
KEGG pathway mtz00500
Organism: Mycobacterium tuberculosis KZN 605 (Prokaryotes > Bacteria > Actinomycetota > Mycobacterium)
Projected from a reference pathway through KEGG orthologs, so not all of it need apply to this organism.
Class: Metabolism > Carbohydrate metabolism

Glycogen biosynthesis, glucose-1P => glycogen/starch (module M00854, complete in this genome):
1) D-Glucose 1-phosphate => UDP-glucose. UTP + D-Glucose 1-phosphate <=> Diphosphate + UDP-glucose (R00289, EC 2.7.7.9). Catalysed by UTP--glucose-1-phosphate uridylyltransferase: TBXG_002975.
2) UDP-glucose => Amylose. UDP-glucose + Amylose <=> UDP + Amylose (R00292, EC 2.4.1.11). Catalysed by glycogen synthase: TBXG_000927.
3) From the substrate of step 1: D-Glucose 1-phosphate => ADP-glucose. ATP + D-Glucose 1-phosphate <=> Diphosphate + ADP-glucose (R00948, EC 2.7.7.27). Catalysed by glucose-1-phosphate adenylyltransferase: TBXG_002749.
4) ADP-glucose => Amylose. Reaction R02421. No gene is listed for this step.
5) Amylose <=> Starch (R02110, EC 2.4.1.18). Catalysed by 1,4-alpha-glucan branching enzyme: TBXG_002632; 1,4-alpha-glucan branching enzyme: TBXG_000928.

Trehalose biosynthesis, D-glucose-1P => trehalose (module M00565, partly present):
1) D-Glucose 1-phosphate => ADP-glucose. Reaction R00948 (TBXG_002749), as in step 3 of module M00854.
2) ADP-glucose => Amylose. Reaction R02421. No gene is listed for this step.
3) Amylose => Starch. Reaction R02110 (TBXG_002632, TBXG_000928), as in step 5 of module M00854.
4) Starch => Maltodextrin. Starch + n H2O <=> (n+1) Maltodextrin (R11261, EC 3.2.1.68). Catalysed by isoamylase: TBXG_002395.
5) Maltodextrin <=> 1-alpha-D-[(1->4)-alpha-D-Glucosyl](n-1)-alpha-D-glucopyranoside (R01824, EC 5.4.99.15). Catalysed by (1->4)-alpha-D-glucan 1-alpha-D-glucosylmutase: TBXG_002396.
6) 1-alpha-D-[(1->4)-alpha-D-Glucosyl](n-1)-alpha-D-glucopyranoside => alpha,alpha-Trehalose. 1-alpha-D-[(1->4)-alpha-D-Glucosyl](n-1)-alpha-D-glucopyranoside + H2O <=> alpha,alpha-Trehalose + Maltodextrin (R11256, EC 3.2.1.141). Catalysed by maltooligosyltrehalose trehalohydrolase: TBXG_002397.

Glycogen degradation, glycogen => glucose-6P (module M00855, partly present):
1) Starch => D-Glucose 1-phosphate. Starch + Orthophosphate <=> Amylose + D-Glucose 1-phosphate (R02111, EC 2.4.1.1). Catalysed by glycogen phosphorylase: TBXG_002630; 4-alpha-glucanotransferase: TBXG_002196.
2) D-Glucose 1-phosphate <=> D-Glucose 6-phosphate (R08639, EC 5.4.2.2). Catalysed by phosphoglucomutase: TBXG_000891.

Further reactions:
- D-Glucose => D-Glucose 6-phosphate. ATP + D-Glucose <=> ADP + D-Glucose 6-phosphate (R00299, EC 2.7.1.2). Catalysed by glucokinase: TBXG_000654.
- alpha,alpha-Trehalose => D-Glucose. alpha,alpha-Trehalose + H2O <=> 2 D-Glucose (R00010, EC 3.2.1.28). Catalysed by alpha,alpha-trehalase: TBXG_001964; alpha,alpha-trehalase: TBXG_001558.
- D-Glucose 6-phosphate <=> D-Fructose 6-phosphate (R00771, EC 5.3.1.9). Catalysed by glucose-6-phosphate isomerase: TBXG_003024.
- UDP-glucose + D-Glucose 6-phosphate => alpha,alpha'-Trehalose 6-phosphate. UDP-glucose + alpha-D-Glucose 6-phosphate <=> UDP + alpha,alpha'-Trehalose 6-phosphate (R02737, EC 2.4.1.15). Catalysed by trehalose 6-phosphate synthase: TBXG_003506.
- alpha,alpha'-Trehalose 6-phosphate => alpha,alpha-Trehalose. alpha,alpha'-Trehalose 6-phosphate + H2O <=> alpha,alpha-Trehalose + Orthophosphate (R02778, EC 3.1.3.12). Catalysed by trehalose 6-phosphate phosphatase: TBXG_003401.
- D-Glucose 1-phosphate + ADP-glucose => alpha-Maltose 1-phosphate. ADP-glucose + D-Glucose 1-phosphate <=> ADP + alpha-Maltose 1-phosphate (R11530, EC 2.4.1.342). Catalysed by alpha-maltose-1-phosphate synthase: TBXG_002750.
- alpha-Maltose 1-phosphate => Amylose. alpha-Maltose 1-phosphate + Amylose(n) <=> Orthophosphate + Amylose(n+2) (R09994, EC 2.4.99.16). Catalysed by starch synthase (maltosyl-transferring): TBXG_002631.
- Cellobiose => D-Glucose. Cellobiose + H2O <=> 2 D-Glucose (R00306, EC 3.2.1.21). Catalysed by beta-glucosidase: TBXG_000188.
- Cellulose => Cellodextrin. Cellulose + H2O <=> Cellulose + Cellodextrin (R11307, EC 3.2.1.4). Catalysed by endoglucanase: TBXG_000061, TBXG_002874, TBXG_002875.
- Cellodextrin => Cellobiose + D-Glucose. Cellodextrin + (n-2) H2O <=> (n-2) D-Glucose + Cellobiose (R02887, EC 3.2.1.21). Catalysed by beta-glucosidase: TBXG_000188.
- Cellodextrin <=> Cellobiose (R11308, EC 3.2.1.4). Catalysed by endoglucanase: TBXG_000061, TBXG_002874, TBXG_002875.
- Starch <=> Dextrin + Maltose (R02112, EC 3.2.1.1). Catalysed by maltose alpha-D-glucosyltransferase / alpha-amylase: TBXG_000127.
- Maltose => D-Glucose. Maltose + H2O <=> 2 D-Glucose (R00028, EC 3.2.1.20). Catalysed by alpha-glucosidase: TBXG_001488.
- Maltose <=> alpha,alpha-Trehalose (R01557, EC 5.4.99.16). Catalysed by maltose alpha-D-glucosyltransferase / alpha-amylase: TBXG_000127.
- Maltose => D-Glucose + Amylose. Amylose + n D-Glucose <=> n Maltose (R05196, EC 2.4.1.25). Catalysed by 4-alpha-glucanotransferase: TBXG_002196.
- Maltose => alpha-Maltose 1-phosphate. ATP + Maltose <=> ADP + alpha-Maltose 1-phosphate (R09945, EC 2.7.1.175). Catalysed by maltokinase: TBXG_000128.
- Maltodextrin => Maltose. Maltodextrin + H2O <=> Maltose (R11262, EC 3.2.1.1). Catalysed by maltose alpha-D-glucosyltransferase / alpha-amylase: TBXG_000127.
- Sucrose => D-Glucose + D-Fructose. Sucrose + H2O <=> D-Fructose + D-Glucose (R00801, EC 3.2.1.20). Catalysed by alpha-glucosidase: TBXG_001488.
- beta-D-Glucoside => D-Glucose. beta-D-Glucoside + H2O <=> D-Glucose + ROH (R03527, EC 3.2.1.21). Catalysed by beta-glucosidase: TBXG_000188.

Modules complete in this genome:
- Glycogen biosynthesis, glucose-1P => glycogen/starch (M00854)
